AGORA2 Helicobacter pylori GAMchJs114i: Ubiquinone and other terpenoid-quinone biosynthesis
Organism: Helicobacter pylori GAMchJs114i
19 reactions and 8 genes.
Reactions are grouped by the subsystem they have in other AGORA2 strains.

- 2-Demethylmenaquinone 8 + S-Adenosyl-L-methionine ⇌ S-Adenosyl-L-homocysteine + proton + Menaquinone 8 in the cytoplasm. S-adenosylmethione:2-demthylmenaquinone methyltransferase (menaquinone 8), encoded by 1159060.3.1256.peg.
- chorismate → 3-[(1-Carboxyvinyl)oxy]benzoate + Water in the cytoplasm. Chorismate dehydratase, encoded by 1159060.3.979.peg.
- 3-[(1-Carboxyvinyl)oxy]benzoate + S-Adenosyl-L-methionine + Water → 6-Amino-6-deoxyfutalosine + Bicarbonate + L-methionine in the cytoplasm. Aminodeoxyfutalosine synthase, encoded by 1159060.3.148.peg.
- 6-Amino-6-deoxyfutalosine + Water → Futalosinate + Ammonium in the cytoplasm. Aminodeoxyfutalosine deaminase, encoded by 1159060.3.1453.peg.
- Futalosinate + Water → Dehypoxanthine futalosinate + Hypoxanthine in the cytoplasm. Futalosine hydrolase, encoded by 1159060.3.1453.peg.
- S-Adenosyl-L-methionine + Dehypoxanthine futalosinate → Cyclic dehypoxanthine futalosine + 5-Deoxyadenosine + proton + L-methionine in the cytoplasm. Dehypoxanthine futalosine:S-adenosyl-L-methionine oxidoreductase (cyclizing), encoded by 1159060.3.146.peg.
- Cyclic dehypoxanthine futalosine → 1,4-dihydroxy-6-naphthoate + D-Glyceraldehyde in the cytoplasm. 1,4-dihydroxy-6-naphthoate synthase (predicted reaction), encoded by 1159060.3.1385.peg.
- 1,4-dihydroxy-6-naphthoate + proton + all-trans-Octaprenyl diphosphate → 2-Demethylmenaquinol 8 + Carbon dioxide + Diphosphate in the cytoplasm. 1,4-dihydroxy-6-naphthoate octaprenyltransferase (predicted reaction), encoded by 1159060.3.197.peg or 1159060.3.1181.peg.
- 2-Demethylmenaquinol 8 + S-Adenosyl-L-methionine → S-Adenosyl-L-homocysteine + proton + Menaquinol 8 in the cytoplasm. S-adenosylmethione:2-demthylmenaquinole methyltransferase (menaquinone 8) (EC 2.1.1.163), no gene assigned.
- 6-Amino-6-deoxyfutalosine + Water → Adenine + Dehypoxanthine futalosinate + proton in the cytoplasm. Aminodeoxyfutalosine nucleosidase, encoded by 1159060.3.1453.peg.
- chorismate → 4-hydroxybenzoate + Pyruvate in the cytoplasm. Chorismate pyruvate lyase (EC 4.1.3.40), no gene assigned.
- 4-hydroxybenzoate + all-trans-Octaprenyl diphosphate → 3-Octaprenyl-4-hydroxybenzoate + Diphosphate in the cytoplasm. Hydroxybenzoate octaprenyltransferase (EC 2.5.1.39), no gene assigned.
- 3-Octaprenyl-4-hydroxybenzoate + proton → 2-Octaprenylphenol + Carbon dioxide in the cytoplasm. Octaprenyl-hydroxybenzoate decarboxylase (EC 4.1.1.-), no gene assigned.
- 2-Octaprenylphenol + 2 ATP + 3 Water + Nicotinamide adenine dinucleotide → 2-Octaprenyl-6-hydroxyphenol + 2 ADP + 3 proton + Nicotinamide adenine dinucleotide - reduced + 2 hydrogenphosphate in the cytoplasm. 2-Octaprenylphenol hydroxylase (anaerobic), no gene assigned.
- 2-Octaprenyl-6-hydroxyphenol + S-Adenosyl-L-methionine → 2-Octaprenyl-6-methoxyphenol + S-Adenosyl-L-homocysteine + proton in the cytoplasm. 2-octaprenyl-6-hydroxyphenol methylase (EC 2.1.1.222, 2.1.1.64), no gene assigned.
- 2-Octaprenyl-6-methoxyphenol + 2 ATP + 3 Water + Nicotinamide adenine dinucleotide → 2-Octaprenyl-6-methoxy-1,4-benzoquinol + 2 ADP + 3 proton + Nicotinamide adenine dinucleotide - reduced + 2 hydrogenphosphate in the cytoplasm. 2-octaprenyl-6-methoxyphenol hydroxylase (anaerobic) (EC 1.14.13.-), no gene assigned.
- 2-Octaprenyl-6-methoxy-1,4-benzoquinol + S-Adenosyl-L-methionine → 2-Octaprenyl-3-methyl-6-methoxy- 1,4-benzoquinol + S-Adenosyl-L-homocysteine + proton in the cytoplasm. 2-Octaprenyl-6-methoxy-benzoquinol methylase (EC 2.1.1.201), no gene assigned.
- 2-Octaprenyl-3-methyl-6-methoxy- 1,4-benzoquinol + 2 ATP + 3 Water + Nicotinamide adenine dinucleotide → 2-Octaprenyl-3-methyl-5-hydroxy-6-methoxy-1,4-benzoquinol + 2 ADP + 3 proton + Nicotinamide adenine dinucleotide - reduced + 2 hydrogenphosphate in the cytoplasm. 2-Octaprenyl-3-methyl-6-methoxy-1,4-benzoquinol hydroxylase (anaerobic) (EC 1.14.13.-), no gene assigned.
- 2-Octaprenyl-3-methyl-5-hydroxy-6-methoxy-1,4-benzoquinol + S-Adenosyl-L-methionine → S-Adenosyl-L-homocysteine + proton + Ubiquinol-8 in the cytoplasm. 3-Dimethylubiquinonol 3-methyltransferase (EC 2.1.1.64), no gene assigned.